# Metabolic pathways - Benincasa hispida (wax gourd) (part 2 of 13)
KEGG pathway bhj01100
Organism: Benincasa hispida (wax gourd) (Eukaryotes > Plants > Eudicots > Cucumber family)
Derived from the reference map by orthology, which does not show that the pathway is active here.

## Reductive pentose phosphate cycle (Calvin cycle) (module M00165, complete in this genome)
Step 10: From the product of step 8: Sedoheptulose 1,7-bisphosphate <=> Sedoheptulose 7-phosphate. Sedoheptulose 1,7-bisphosphate + H2O <=> Sedoheptulose 7-phosphate + Orthophosphate (R01845, EC 3.1.3.37). Catalysed by sedoheptulose-bisphosphatase: SBPASE (120081869).
Step 11: Sedoheptulose 7-phosphate + D-Glyceraldehyde 3-phosphate <=> D-Ribose 5-phosphate + D-Xylulose 5-phosphate (R01641, EC 2.2.1.1). Catalysed by transketolase: 120067275, 120080888.
Step 12: D-Ribose 5-phosphate <=> D-Ribulose 5-phosphate (R01056, EC 5.3.1.6). Catalysed by ribose 5-phosphate isomerase A: 120068349, EMB3119 (120080528), 120082185, 120083612.
Step 13: From the product of step 11: D-Xylulose 5-phosphate <=> D-Ribulose 5-phosphate. D-Ribulose 5-phosphate <=> D-Xylulose 5-phosphate (R01529, EC 5.1.3.1). Catalysed by ribulose-phosphate 3-epimerase: 120075441, RPE (120083898).
Step 14: D-Ribulose 5-phosphate <=> D-Ribulose 1,5-bisphosphate. ATP + D-Ribulose 5-phosphate <=> ADP + D-Ribulose 1,5-bisphosphate (R01523, EC 2.7.1.19). Catalysed by phosphoribulokinase: 120077869, 120081424.

## Monolignol biosynthesis, phenylalanine/tyrosine => monolignol (module M00039, complete in this genome)
Step 1: L-Phenylalanine <=> trans-Cinnamate. L-Phenylalanine <=> trans-Cinnamate + Ammonia (R00697, EC 4.3.1.24). Catalysed by phenylalanine ammonia-lyase: 120071314, 120072681, 120072682, 120072683, 120073092, 120073093, 120073360, 120074265, 120074610, 120074945, 120088009.
Step 2: trans-Cinnamate <=> 4-Coumarate. trans-Cinnamate + [Reduced NADPH---hemoprotein reductase] + Oxygen <=> 4-Coumarate + [Oxidized NADPH---hemoprotein reductase] + H2O (R02253, EC 1.14.14.91). Catalysed by trans-cinnamate 4-monooxygenase: 120079060, 120079601, 120080215, 120083555, C4H (120088389).
Step 3: New starting compound: L-Tyrosine <=> 4-Coumarate. Reaction R00737. No gene is listed for this step.
Step 4: 4-Coumarate <=> p-Coumaroyl-CoA. ATP + 4-Coumarate + CoA <=> AMP + Diphosphate + p-Coumaroyl-CoA (R01616, EC 6.2.1.12). Catalysed by 4-coumarate--CoA ligase: 120070821, 120078524, 120080379, ACOS5 (120081959), 120082987, 120082988, 120083754, 120085203, 120085310, 4CL3 (120088377), 120090749, 120091777.
Step 5: p-Coumaroyl-CoA <=> 4-Hydroxycinnamyl aldehyde. 4-Hydroxycinnamyl aldehyde + CoA + NADP+ <=> p-Coumaroyl-CoA + NADPH + H+ (R01615, EC 1.2.1.44). Catalysed by cinnamoyl-CoA reductase: 120086819, 120089690, 120089691, 120091358, 120091417.
Step 6: 4-Hydroxycinnamyl aldehyde <=> 4-Coumaryl alcohol. 4-Hydroxycinnamyl aldehyde + NADPH + H+ <=> 4-Coumaryl alcohol + NADP+ (R07437, EC 1.1.1.195). Catalysed by cinnamyl-alcohol dehydrogenase: 120068591, ATCAD4 (120070015), 120078707, 120087207, 120087808, 120089263; cinnamyl-alcohol dehydrogenase: 120073918, 120082698.
Step 7: From the product of step 4: p-Coumaroyl-CoA <=> 4-Coumaroylshikimate. p-Coumaroyl-CoA + Shikimate <=> CoA + 4-Coumaroylshikimate (R02416, EC 2.3.1.133). Catalysed by shikimate O-hydroxycinnamoyltransferase: 120071003, 120076424, 120076478, GLC (120080196), 120082231, 120083539, HCT (120086649).
Step 8: 4-Coumaroylshikimate <=> 5-O-Caffeoylshikimic acid. 4-Coumaroylshikimate + [Reduced NADPH---hemoprotein reductase] + Oxygen <=> 5-O-Caffeoylshikimic acid + [Oxidized NADPH---hemoprotein reductase] + H2O (R06582, EC 1.14.14.96). Catalysed by 5-O-(4-coumaroyl)-D-quinate 3'-monooxygenase: CYP98A3 (120091747).
Step 9: 5-O-Caffeoylshikimic acid <=> Caffeoyl-CoA. 5-O-Caffeoylshikimic acid + CoA <=> Caffeoyl-CoA + Shikimate (R07433, EC 2.3.1.133). Catalysed by shikimate O-hydroxycinnamoyltransferase: 120071003, 120076424, 120076478, GLC, 120082231, 120083539, HCT.
Step 10: Caffeoyl-CoA <=> Feruloyl-CoA. S-Adenosyl-L-methionine + Caffeoyl-CoA <=> S-Adenosyl-L-homocysteine + Feruloyl-CoA (R01942, EC 2.1.1.104). Catalysed by caffeoyl-CoA O-methyltransferase: CCOAOMT1 (120077526), 120081254, 120081836.
Step 11: Feruloyl-CoA <=> Coniferyl aldehyde. Coniferyl aldehyde + CoA + NADP+ <=> Feruloyl-CoA + NADPH + H+ (R02193, EC 1.2.1.44). Catalysed by cinnamoyl-CoA reductase: 120086819, 120089690, 120089691, 120091358, 120091417.
Step 12: Coniferyl aldehyde <=> Coniferyl alcohol. Coniferyl alcohol + NADP+ <=> Coniferyl aldehyde + NADPH + H+ (R02593, EC 1.1.1.195). Catalysed by cinnamyl-alcohol dehydrogenase: 120068591, ATCAD4, 120078707, 120087207, 120087808, 120089263; cinnamyl-alcohol dehydrogenase: 120073918, 120082698.
Step 13: From the product of step 11: Coniferyl aldehyde <=> 5-Hydroxyconiferaldehyde. Coniferyl aldehyde + NADPH + H+ + Oxygen <=> 5-Hydroxyconiferaldehyde + NADP+ + H2O (R06572, EC 1.14.13.-). Catalysed by ferulate-5-hydroxylase: 120074482, 120078529.
Step 14: 5-Hydroxyconiferaldehyde <=> Sinapoyl aldehyde. 5-Hydroxyconiferaldehyde + S-Adenosyl-L-methionine <=> Sinapoyl aldehyde + S-Adenosyl-L-homocysteine (R06576, EC 2.1.1.68). Catalysed by caffeic acid 3-O-methyltransferase / acetylserotonin O-methyltransferase / flavone 3'-O-methyltransferase: OMT1 (120069086), 120089696, 120090274, 120090551, 120091798.
Step 15: Sinapoyl aldehyde <=> Sinapyl alcohol. Sinapyl alcohol + NADP+ <=> Sinapoyl aldehyde + NADPH + H+ (R03918, EC 1.1.1.195). Catalysed by cinnamyl-alcohol dehydrogenase: 120068591, ATCAD4, 120078707, 120087207, 120087808, 120089263; cinnamyl-alcohol dehydrogenase: 120073918, 120082698.

## Tocopherol/tocotorienol biosynthesis, homogentisate + phytyl/geranylgeranyl-PP => tocopherol/tocotorienol (module M00112, complete in this genome)
Step 1: Phytyl diphosphate + Homogentisate <=> 2-Methyl-6-phytylquinol. Phytyl diphosphate + Homogentisate <=> 2-Methyl-6-phytylquinol + Diphosphate + CO2 (R07500, EC 2.5.1.115). Catalysed by homogentisate phytyltransferase / homogentisate geranylgeranyltransferase: HPT1 (120079349).
Step 2: 2-Methyl-6-phytylquinol <=> 2,3-Dimethyl-5-phytylquinol. 2-Methyl-6-phytylquinol + S-Adenosyl-L-methionine <=> 2,3-Dimethyl-5-phytylquinol + S-Adenosyl-L-homocysteine (R07501, EC 2.1.1.295). Catalysed by MPBQ/MSBQ methyltransferase: APG1 (120077947).
Step 3: 2,3-Dimethyl-5-phytylquinol <=> gamma-Tocopherol (R07502, EC 5.5.1.24). Catalysed by tocopherol cyclase: VTE1 (120075560).
Step 4: gamma-Tocopherol <=> alpha-Tocopherol. S-Adenosyl-L-methionine + gamma-Tocopherol <=> S-Adenosyl-L-homocysteine + alpha-Tocopherol (R07236, EC 2.1.1.95). Catalysed by tocopherol O-methyltransferase: G-TMT (120087680).
Step 5: From the product of step 1: 2-Methyl-6-phytylquinol <=> delta-Tocopherol (R07503, EC 5.5.1.24). Catalysed by tocopherol cyclase: VTE1.
Step 6: delta-Tocopherol <=> beta-Tocopherol. delta-Tocopherol + S-Adenosyl-L-methionine <=> beta-Tocopherol + S-Adenosyl-L-homocysteine (R07504, EC 2.1.1.95). Catalysed by tocopherol O-methyltransferase: G-TMT.
Step 7: From the substrate of step 1: Geranylgeranyl diphosphate + Homogentisate <=> 6-Geranylgeranyl-2-methylbenzene-1,4-diol. Geranylgeranyl diphosphate + Homogentisate <=> Diphosphate + 6-Geranylgeranyl-2-methylbenzene-1,4-diol + CO2 (R10708, EC 2.5.1.116). Catalysed by homogentisate phytyltransferase / homogentisate geranylgeranyltransferase: HPT1.
Step 8: 6-Geranylgeranyl-2-methylbenzene-1,4-diol <=> 6-Geranylgeranyl-2,3-dimethylbenzene-1,4-diol. S-Adenosyl-L-methionine + 6-Geranylgeranyl-2-methylbenzene-1,4-diol <=> S-Adenosyl-L-homocysteine + 6-Geranylgeranyl-2,3-dimethylbenzene-1,4-diol (R10710, EC 2.1.1.295). Catalysed by MPBQ/MSBQ methyltransferase: APG1.
Step 9: 6-Geranylgeranyl-2,3-dimethylbenzene-1,4-diol <=> gamma-Tocotrienol. gamma-Tocotrienol <=> 6-Geranylgeranyl-2,3-dimethylbenzene-1,4-diol (R10624, EC 5.5.1.24). Catalysed by tocopherol cyclase: VTE1.
Step 10: gamma-Tocotrienol <=> alpha-Tocotrienol. S-Adenosyl-L-methionine + gamma-Tocotrienol <=> S-Adenosyl-L-homocysteine + alpha-Tocotrienol (R10491, EC 2.1.1.95). Catalysed by tocopherol O-methyltransferase: G-TMT.
Step 11: From the product of step 7: 6-Geranylgeranyl-2-methylbenzene-1,4-diol <=> delta-Tocotrienol. delta-Tocotrienol <=> 6-Geranylgeranyl-2-methylbenzene-1,4-diol (R10623, EC 5.5.1.24). Catalysed by tocopherol cyclase: VTE1.
Step 12: delta-Tocotrienol <=> beta-Tocotrienol. S-Adenosyl-L-methionine + delta-Tocotrienol <=> S-Adenosyl-L-homocysteine + beta-Tocotrienol (R10492, EC 2.1.1.95). Catalysed by tocopherol O-methyltransferase: G-TMT.

## Tetrahydrofolate biosynthesis, GTP => THF (module M00126, complete in this genome)
Step 1: GTP <=> Formamidopyrimidine nucleoside triphosphate. GTP + H2O <=> Formamidopyrimidine nucleoside triphosphate (R00428, EC 3.5.4.16). Catalysed by GTP cyclohydrolase IA: 120086807.
Step 2: Formamidopyrimidine nucleoside triphosphate <=> 2,5-Diaminopyrimidine nucleoside triphosphate. Formamidopyrimidine nucleoside triphosphate + H2O <=> 2,5-Diaminopyrimidine nucleoside triphosphate + Formate (R05046, EC 3.5.4.16). Catalysed by GTP cyclohydrolase IA: 120086807.
Step 3: 2,5-Diaminopyrimidine nucleoside triphosphate <=> 2,5-Diamino-6-(5'-triphosphoryl-3',4'-trihydroxy-2'-oxopentyl)-amino-4-oxopyrimidine (R05048, EC 3.5.4.16). Catalysed by GTP cyclohydrolase IA: 120086807.
Step 4: 2,5-Diamino-6-(5'-triphosphoryl-3',4'-trihydroxy-2'-oxopentyl)-amino-4-oxopyrimidine <=> 7,8-Dihydroneopterin 3'-triphosphate. 7,8-Dihydroneopterin 3'-triphosphate + H2O <=> 2,5-Diamino-6-(5'-triphosphoryl-3',4'-trihydroxy-2'-oxopentyl)-amino-4-oxopyrimidine (R04639, EC 3.5.4.16). Catalysed by GTP cyclohydrolase IA: 120086807.
Step 5: 7,8-Dihydroneopterin 3'-triphosphate <=> Dihydroneopterin phosphate. Reaction R04638. No gene is listed for this step.
Step 6: Dihydroneopterin phosphate <=> 7,8-Dihydroneopterin. Reaction R04621. No gene is listed for this step.
Alternative to steps 5-6: 7,8-Dihydroneopterin 3'-triphosphate <=> 7,8-Dihydroneopterin. 7,8-Dihydroneopterin 3'-triphosphate + 3 H2O <=> 7,8-Dihydroneopterin + 3 Orthophosphate (R04620, EC 3.1.3.1). Catalysed by alkaline phosphatase D: 120086269.
Step 7: 7,8-Dihydroneopterin <=> 6-(Hydroxymethyl)-7,8-dihydropterin. 7,8-Dihydroneopterin <=> Glycolaldehyde + 6-(Hydroxymethyl)-7,8-dihydropterin (R03504, EC 4.1.2.25). Catalysed by 7,8-dihydroneopterin aldolase/epimerase/oxygenase: 120074055.
Step 8: 6-(Hydroxymethyl)-7,8-dihydropterin <=> 6-Hydroxymethyl-7,8-dihydropterin diphosphate. ATP + 6-(Hydroxymethyl)-7,8-dihydropterin <=> AMP + 6-Hydroxymethyl-7,8-dihydropterin diphosphate (R03503, EC 2.7.6.3). Catalysed by 2-amino-4-hydroxy-6-hydroxymethyldihydropteridine diphosphokinase / dihydropteroate synthase: 120081597.
Step 9: From the product of step 7: 6-(Hydroxymethyl)-7,8-dihydropterin <=> Dihydropteroate. 6-(Hydroxymethyl)-7,8-dihydropterin + 4-Aminobenzoate <=> Dihydropteroate + H2O (R03066, EC 2.5.1.15). Catalysed by 2-amino-4-hydroxy-6-hydroxymethyldihydropteridine diphosphokinase / dihydropteroate synthase: 120081597.
Step 10: From the product of step 8: 6-Hydroxymethyl-7,8-dihydropterin diphosphate <=> Dihydropteroate. 6-Hydroxymethyl-7,8-dihydropterin diphosphate + 4-Aminobenzoate <=> Diphosphate + Dihydropteroate (R03067, EC 2.5.1.15). Catalysed by 2-amino-4-hydroxy-6-hydroxymethyldihydropteridine diphosphokinase / dihydropteroate synthase: 120081597.
Step 11: Dihydropteroate <=> Dihydrofolate. ATP + Dihydropteroate + L-Glutamate <=> ADP + Orthophosphate + Dihydrofolate (R02237, EC 6.3.2.12, 6.3.2.17). Catalysed by folylpolyglutamate synthase: DFB (120079714), DFC (120090936); dihydrofolate synthase: GLA1 (120091533).
Step 12: Dihydrofolate <=> Tetrahydrofolate. Tetrahydrofolate + NAD+ <=> Dihydrofolate + NADH + H+ (R00936, EC 1.5.1.3). Catalysed by dihydrofolate reductase / thymidylate synthase: 120088401. Alternatively: Tetrahydrofolate + NADP+ <=> Dihydrofolate + NADPH + H+ (R00939, EC 1.5.1.3). Catalysed by dihydrofolate reductase / thymidylate synthase: 120088401.

## Pentose phosphate pathway (Pentose phosphate cycle) (module M00004, complete in this genome)
Step 1: beta-D-Glucose 6-phosphate <=> D-Glucono-1,5-lactone 6-phosphate. beta-D-Glucose 6-phosphate + NADP+ <=> D-Glucono-1,5-lactone 6-phosphate + NADPH + H+ (R02736, EC 1.1.1.363, 1.1.1.49). Catalysed by glucose-6-phosphate 1-dehydrogenase: 120073811, 120074438, G6PD4 (120080451). Alternatively: beta-D-Glucose 6-phosphate + NAD+ <=> D-Glucono-1,5-lactone 6-phosphate + NADH + H+ (R10907, EC 1.1.1.363). Catalysed by glucose-6-phosphate 1-dehydrogenase: 120073811, 120074438, G6PD4.
Step 2: D-Glucono-1,5-lactone 6-phosphate <=> 6-Phospho-D-gluconate. D-Glucono-1,5-lactone 6-phosphate + H2O <=> 6-Phospho-D-gluconate (R02035, EC 3.1.1.31). Catalysed by 6-phosphogluconolactonase: 120068051, 120068052, PGL1 (120081991).
Step 3: 6-Phospho-D-gluconate <=> D-Ribulose 5-phosphate. 6-Phospho-D-gluconate + NADP+ <=> D-Ribulose 5-phosphate + CO2 + NADPH + H+ (R01528, EC 1.1.1.44). Catalysed by 6-phosphogluconate dehydrogenase: 120079847, 120085034. Alternatively: 6-Phospho-D-gluconate + NAD+ <=> D-Ribulose 5-phosphate + CO2 + NADH + H+ (R10221, EC 1.1.1.343). Catalysed by 6-phosphogluconate dehydrogenase: 120079847, 120085034.
Step 4: D-Ribulose 5-phosphate <=> D-Xylulose 5-phosphate. Reaction R01529 (120075441, RPE), as in step 13 of module M00165.
Step 5: From the product of step 3: D-Ribulose 5-phosphate <=> D-Ribose 5-phosphate. Reaction R01056 (120068349, EMB3119, 120082185, 120083612), as in step 12 of module M00165.
Step 6: D-Ribose 5-phosphate + D-Xylulose 5-phosphate <=> Sedoheptulose 7-phosphate + D-Glyceraldehyde 3-phosphate. Reaction R01641 (120067275, 120080888), as in step 11 of module M00165.
Step 7: Sedoheptulose 7-phosphate + D-Glyceraldehyde 3-phosphate <=> D-Erythrose 4-phosphate + D-Fructose 6-phosphate. Reaction R08575 (TRA2, 120071804, 120092769), as in step 9 of module M00165.
Step 8: D-Erythrose 4-phosphate + D-Xylulose 5-phosphate <=> D-Fructose 6-phosphate + D-Glyceraldehyde 3-phosphate. Reaction R01067 (120067275, 120080888), as in step 7 of module M00165.
Step 9: D-Fructose 6-phosphate <=> alpha-D-Glucose 6-phosphate. alpha-D-Glucose 6-phosphate <=> D-Fructose 6-phosphate (R13199, EC 5.3.1.9). Catalysed by glucose-6-phosphate isomerase: 120075552, PGI1 (120075958).
Step 10: alpha-D-Glucose 6-phosphate <=> beta-D-Glucose 6-phosphate (R02739, EC 5.1.3.15, 5.3.1.9). Catalysed by glucose-6-phosphate 1-epimerase: 120070749, 120071981, 120080219, 120089599, 120090006; glucose-6-phosphate isomerase: 120075552, PGI1.

## Valine/isoleucine biosynthesis, pyruvate => valine / 2-oxobutanoate => isoleucine (module M00019, complete in this genome)
Step 1: Pyruvate <=> (S)-2-Acetolactate. (S)-2-Acetolactate + CO2 <=> 2 Pyruvate (R00226, EC 2.2.1.6). Catalysed by acetolactate synthase I/II/III large subunit: CSR1 (120071016); acetolactate synthase I/III small subunit: 120071714, 120077065.
Step 2: (S)-2-Acetolactate <=> 3-Hydroxy-3-methyl-2-oxobutanoic acid (R05071, EC 1.1.1.86). Catalysed by ketol-acid reductoisomerase: 120078013.
Step 3: 3-Hydroxy-3-methyl-2-oxobutanoic acid => (R)-2,3-Dihydroxy-3-methylbutanoate. (R)-2,3-Dihydroxy-3-methylbutanoate + NADP+ <=> 3-Hydroxy-3-methyl-2-oxobutanoic acid + NADPH + H+ (R04440, EC 1.1.1.86). Catalysed by ketol-acid reductoisomerase: 120078013.
Alternative to steps 2-3: (S)-2-Acetolactate => (R)-2,3-Dihydroxy-3-methylbutanoate. (R)-2,3-Dihydroxy-3-methylbutanoate + NADP+ <=> (S)-2-Acetolactate + NADPH + H+ (R04439, EC 1.1.1.86). Catalysed by ketol-acid reductoisomerase: 120078013.
Step 4: (R)-2,3-Dihydroxy-3-methylbutanoate <=> 3-Methyl-2-oxobutanoic acid. (R)-2,3-Dihydroxy-3-methylbutanoate <=> 3-Methyl-2-oxobutanoic acid + H2O (R04441, EC 4.2.1.9). Catalysed by dihydroxy-acid dehydratase: 120091073.
Step 5: 3-Methyl-2-oxobutanoic acid <=> L-Valine. L-Valine + 2-Oxoglutarate <=> 3-Methyl-2-oxobutanoic acid + L-Glutamate (R01214, EC 2.6.1.42). Catalysed by branched-chain amino acid aminotransferase: 120073149, 120075071.
Step 6: New starting compound: 2-Oxobutanoate <=> (S)-2-Aceto-2-hydroxybutanoate. Pyruvate + 2-Oxobutanoate <=> (S)-2-Aceto-2-hydroxybutanoate + CO2 (R08648, EC 2.2.1.6). Catalysed by acetolactate synthase I/II/III large subunit: CSR1; acetolactate synthase I/III small subunit: 120071714, 120077065.
Step 7: (S)-2-Aceto-2-hydroxybutanoate <=> (R)-3-Hydroxy-3-methyl-2-oxopentanoate (R05069, EC 1.1.1.86). Catalysed by ketol-acid reductoisomerase: 120078013.
Step 8: (R)-3-Hydroxy-3-methyl-2-oxopentanoate => (R)-2,3-Dihydroxy-3-methylpentanoate. (R)-2,3-Dihydroxy-3-methylpentanoate + NADP+ <=> (R)-3-Hydroxy-3-methyl-2-oxopentanoate + NADPH + H+ (R05068, EC 1.1.1.86). Catalysed by ketol-acid reductoisomerase: 120078013.
Step 9: (R)-2,3-Dihydroxy-3-methylpentanoate <=> (S)-3-Methyl-2-oxopentanoic acid. (R)-2,3-Dihydroxy-3-methylpentanoate <=> (S)-3-Methyl-2-oxopentanoic acid + H2O (R05070, EC 4.2.1.9). Catalysed by dihydroxy-acid dehydratase: 120091073.
Step 10: (S)-3-Methyl-2-oxopentanoic acid <=> L-Isoleucine. L-Isoleucine + 2-Oxoglutarate <=> (S)-3-Methyl-2-oxopentanoic acid + L-Glutamate (R02199, EC 2.6.1.42). Catalysed by branched-chain amino acid aminotransferase: 120073149, 120075071.

## Glycolysis (Embden-Meyerhof pathway), glucose => pyruvate (module M00001, complete in this genome)
Step 1: alpha-D-Glucose <=> alpha-D-Glucose 6-phosphate. ATP + alpha-D-Glucose <=> ADP + alpha-D-Glucose 6-phosphate (R01786, EC 2.7.1.1). Catalysed by hexokinase: HXK2 (120070633), 120071871, HKL3 (120072856), 120079453, HXK3 (120085260), HKL1 (120087572).
Step 2: alpha-D-Glucose 6-phosphate <=> D-Fructose 6-phosphate. Reaction R13199 (120075552, PGI1), as in step 9 of module M00004.
Step 3: D-Fructose 6-phosphate <=> D-Fructose 1,6-bisphosphate. ATP + D-Fructose 6-phosphate <=> ADP + D-Fructose 1,6-bisphosphate (R00756, EC 2.7.1.11). Catalysed by 6-phosphofructokinase 1: 120072233, PFK2 (120073033), PFK5 (120089800), 120091673.
Step 4: D-Fructose 1,6-bisphosphate <=> Glycerone phosphate + D-Glyceraldehyde 3-phosphate. Reaction R01068 (120068269, 120074074, 120085107, 120088277, 120091324), as in step 5 of module M00165.
Step 5: Glycerone phosphate <=> D-Glyceraldehyde 3-phosphate. Reaction R01015 (120072652, 120087832, TIM), as in step 4 of module M00165.
Step 6: D-Glyceraldehyde 3-phosphate <=> 3-Phospho-D-glyceroyl phosphate. Reaction R01061 (120075087, GAPCP-2, 120082653, 120082654, 120087754), as in step 3 of module M00165. Alternatively: Reaction R01063 (120081786, GAPB), as in step 3 of module M00165.
Step 7: 3-Phospho-D-glyceroyl phosphate <=> 3-Phospho-D-glycerate. Reaction R01512 (120078283, 120078297, 120088434, 120091172), as in step 2 of module M00165.
Step 8: 3-Phospho-D-glycerate <=> 2-Phospho-D-glycerate. 2-Phospho-D-glycerate <=> 3-Phospho-D-glycerate (R01518, EC 5.4.2.11, 5.4.2.12). Catalysed by 2,3-bisphosphoglycerate-dependent phosphoglycerate mutase: 120074137, 120075446; 2,3-bisphosphoglycerate-independent phosphoglycerate mutase: 120073329; 2,3-bisphosphoglycerate-dependent phosphoglycerate mutase: 120088039.
Step 9: 2-Phospho-D-glycerate <=> Phosphoenolpyruvate. 2-Phospho-D-glycerate <=> Phosphoenolpyruvate + H2O (R00658, EC 4.2.1.11). Catalysed by enolase 1/2/3: ENO1 (120071457), LOS2 (120074246), 120082232.
Step 10: Phosphoenolpyruvate <=> Pyruvate. ATP + Pyruvate <=> ADP + Phosphoenolpyruvate (R00200, EC 2.7.1.40). Catalysed by pyruvate kinase: PKP-ALPHA (120067071), 120067512, PKP3 (120070033), 120073841, 120074493, 120081545, 120088273, 120091829.

## Lycopene biosynthesis, geranylgeranyl-PP => lycopene (module M00097, complete in this genome)
Step 1: Geranylgeranyl diphosphate <=> Prephytoene diphosphate. 2 Geranylgeranyl diphosphate <=> Diphosphate + Prephytoene diphosphate (R02065, EC 2.5.1.32). Catalysed by 15-cis-phytoene synthase: 120067053, 120067979, 120088166.
Step 2: Prephytoene diphosphate <=> 15-cis-Phytoene. Prephytoene diphosphate <=> Diphosphate + 15-cis-Phytoene (R04218, EC 2.5.1.32). Catalysed by 15-cis-phytoene synthase: 120067053, 120067979, 120088166.
Step 3: 15-cis-Phytoene <=> 15,9'-dicis-Phytofluene. 15-cis-Phytoene + Plastoquinone <=> 15,9'-dicis-Phytofluene + Plastoquinol (R09653, EC 1.3.5.5). Catalysed by 15-cis-phytoene desaturase: PDS3 (120085447).
Step 4: 15,9'-dicis-Phytofluene <=> 9,15,9'-tricis-zeta-Carotene. 15,9'-dicis-Phytofluene + Plastoquinone <=> 9,15,9'-tricis-zeta-Carotene + Plastoquinol (R09654, EC 1.3.5.5). Catalysed by 15-cis-phytoene desaturase: PDS3.
Step 5: 9,15,9'-tricis-zeta-Carotene <=> 9,9'-dicis-zeta-Carotene (R09655, EC 5.2.1.12). Catalysed by zeta-carotene isomerase: Z-ISO (120073753).
Step 6: 9,9'-dicis-zeta-Carotene <=> 7,9,9'-tricis-Neurosporene. 9,9'-dicis-zeta-Carotene + Quinone <=> 7,9,9'-tricis-Neurosporene + Hydroquinone (R09656, EC 1.3.5.6). Catalysed by zeta-carotene desaturase: ZDS (120071290).
Step 7: 7,9,9'-tricis-Neurosporene <=> 7,9,7',9'-tetracis-Lycopene. 7,9,9'-tricis-Neurosporene + Quinone <=> 7,9,7',9'-tetracis-Lycopene + Hydroquinone (R09658, EC 1.3.5.6). Catalysed by zeta-carotene desaturase: ZDS.
Step 8: 7,9,7',9'-tetracis-Lycopene <=> Lycopene (R07512, EC 5.2.1.13). Catalysed by prolycopene isomerase: CRTISO (120090260).
Step 9: From the product of step 2: 15-cis-Phytoene <=> all-trans-Phytofluene. Reaction R09692. No gene is listed for this step.
Step 10: all-trans-Phytofluene <=> all-trans-zeta-Carotene. all-trans-Phytofluene + Acceptor <=> all-trans-zeta-Carotene + Reduced acceptor (R04787, EC 1.3.5.5). Catalysed by 15-cis-phytoene desaturase: PDS3.
Step 11: all-trans-zeta-Carotene <=> all-trans-Neurosporene. all-trans-zeta-Carotene + Reduced acceptor + Oxygen <=> all-trans-Neurosporene + 2 H2O + Acceptor (R04798, EC 1.3.5.6). Catalysed by zeta-carotene desaturase: ZDS.
Step 12: all-trans-Neurosporene <=> Lycopene. all-trans-Neurosporene + Reduced acceptor + Oxygen <=> Lycopene + Acceptor + 2 H2O (R04800, EC 1.3.5.6). Catalysed by zeta-carotene desaturase: ZDS.

## Photorespiration (module M00532, complete in this genome)
Step 1: D-Ribulose 1,5-bisphosphate <=> 2-Phosphoglycolate + 3-Phospho-D-glycerate. D-Ribulose 1,5-bisphosphate + Oxygen <=> 3-Phospho-D-glycerate + 2-Phosphoglycolate (R03140, EC 4.1.1.39). Catalysed by ribulose-bisphosphate carboxylase large chain: 120067032, 120079068, rbcL; ribulose-bisphosphate carboxylase small chain: 120081663.
Step 2: 2-Phosphoglycolate <=> Glycolate. 2-Phosphoglycolate + H2O <=> Glycolate + Orthophosphate (R01334, EC 3.1.3.18). Catalysed by phosphoglycolate phosphatase: 120071250, PGLP2 (120072631).
Step 3: Glycolate + Oxygen <=> Glyoxylate + Hydrogen peroxide (R00475, EC 1.1.3.15). Catalysed by (S)-2-hydroxy-acid oxidase: 120072613, GOX3 (120074255), 120083199, 120085178.
Step 4: Hydrogen peroxide => Oxygen. 2 Hydrogen peroxide <=> Oxygen + 2 H2O (R00009, EC 1.11.1.6). Catalysed by catalase: 120075254, 120085655, 120085656.
Step 5: From the product of step 3: Glyoxylate + L-Glutamate <=> 2-Oxoglutarate + Glycine. Glycine + 2-Oxoglutarate <=> Glyoxylate + L-Glutamate (R00372, EC 2.6.1.4, 2.6.1.44). Catalysed by alanine-glyoxylate transaminase / (R)-3-amino-2-methylpropionate-pyruvate transaminase: AGT2 (120070257), 120074711; alanine-glyoxylate transaminase / serine-glyoxylate transaminase / serine-pyruvate transaminase: 120071631, 120088725; glutamate--glyoxylate aminotransferase: 120076884, 120081674, 120081935.
Alternative to step 5: Glyoxylate <=> Glycine. L-Alanine + Glyoxylate <=> Pyruvate + Glycine (R00369, EC 2.6.1.44). Catalysed by alanine-glyoxylate transaminase / (R)-3-amino-2-methylpropionate-pyruvate transaminase: AGT2, 120074711; alanine-glyoxylate transaminase / serine-glyoxylate transaminase / serine-pyruvate transaminase: 120071631, 120088725; glutamate--glyoxylate aminotransferase: 120076884, 120081674, 120081935.
Step 6: Glycine <=> L-Serine. 5,10-Methylenetetrahydrofolate + Glycine + H2O <=> Tetrahydrofolate + L-Serine (R00945, EC 2.1.2.1). Catalysed by glycine hydroxymethyltransferase: SHM4 (120067855), SHM3 (120070194), 120073835, 120075860, 120085807, 120091845.
Step 7: L-Serine + Glyoxylate <=> Hydroxypyruvate + Glycine (R00588, EC 2.6.1.45). Catalysed by alanine-glyoxylate transaminase / serine-glyoxylate transaminase / serine-pyruvate transaminase: 120071631, 120088725.
Step 8: Hydroxypyruvate <=> D-Glycerate. D-Glycerate + NAD+ <=> Hydroxypyruvate + NADH + H+ (R01388, EC 1.1.1.29, 1.1.1.81). Catalysed by glycerate dehydrogenase: 120069744; glyoxylate/hydroxypyruvate reductase: 120069773, 120075557, 120084891, 120085979, 120089098. Alternatively: D-Glycerate + NADP+ <=> Hydroxypyruvate + NADPH + H+ (R01392, EC 1.1.1.79, 1.1.1.81). Catalysed by glyoxylate/hydroxypyruvate reductase: 120069773, 120075557, 120084891, 120085979, 120089098; glyoxylate/succinic semialdehyde reductase: 120083818, 120091751.
Step 9: D-Glycerate <=> 3-Phospho-D-glycerate. ATP + D-Glycerate <=> ADP + 3-Phospho-D-glycerate (R01514, EC 2.7.1.31). Catalysed by D-glycerate 3-kinase: 120087138.
Step 10: From the product of step 7: Glycine <=> Ammonia. Glycine + Tetrahydrofolate + NAD+ <=> 5,10-Methylenetetrahydrofolate + Ammonia + CO2 + NADH + H+ (R01221, EC 1.4.1.27). Catalysed by glycine cleavage system P protein (glycine dehydrogenase): GLDP1 (120076727); dihydrolipoyl dehydrogenase: 120068211, 120068470, 120082158; glycine cleavage system T protein (aminomethyltransferase): 120083194; glycine cleavage system H protein: 120069266, 120082657.

## Histidine biosynthesis, PRPP => histidine (module M00026, complete in this genome)
Step 1: 5-Phospho-alpha-D-ribose 1-diphosphate <=> 1-(5-Phospho-D-ribosyl)-ATP. 1-(5-Phospho-D-ribosyl)-ATP + Diphosphate <=> ATP + 5-Phospho-alpha-D-ribose 1-diphosphate (R01071, EC 2.4.2.17). Catalysed by ATP phosphoribosyltransferase: 120070087.
Step 2: 1-(5-Phospho-D-ribosyl)-ATP <=> Phosphoribosyl-AMP. 1-(5-Phospho-D-ribosyl)-ATP + H2O <=> Phosphoribosyl-AMP + Diphosphate (R04035, EC 3.6.1.31). Catalysed by phosphoribosyl-AMP cyclohydrolase / phosphoribosyl-ATP pyrophosphohydrolase: AT-IE (120068368).
Step 3: Phosphoribosyl-AMP <=> 5-(5-Phospho-D-ribosylaminoformimino)-1-(5-phosphoribosyl)-imidazole-4-carboxamide. Phosphoribosyl-AMP + H2O <=> 5-(5-Phospho-D-ribosylaminoformimino)-1-(5-phosphoribosyl)-imidazole-4-carboxamide (R04037, EC 3.5.4.19). Catalysed by phosphoribosyl-AMP cyclohydrolase / phosphoribosyl-ATP pyrophosphohydrolase: AT-IE.
Step 4: 5-(5-Phospho-D-ribosylaminoformimino)-1-(5-phosphoribosyl)-imidazole-4-carboxamide <=> N-(5'-Phospho-D-1'-ribulosylformimino)-5-amino-1-(5''-phospho-D-ribosyl)-4-imidazolecarboxamide (R04640, EC 5.3.1.16). Catalysed by phosphoribosylformimino-5-aminoimidazole carboxamide ribotide isomerase: APG10 (120079774).
Step 5: N-(5'-Phospho-D-1'-ribulosylformimino)-5-amino-1-(5''-phospho-D-ribosyl)-4-imidazolecarboxamide <=> D-erythro-1-(Imidazol-4-yl)glycerol 3-phosphate. N-(5'-Phospho-D-1'-ribulosylformimino)-5-amino-1-(5''-phospho-D-ribosyl)-4-imidazolecarboxamide + L-Glutamine <=> D-erythro-1-(Imidazol-4-yl)glycerol 3-phosphate + 1-(5'-Phosphoribosyl)-5-amino-4-imidazolecarboxamide + L-Glutamate (R04558, EC 4.3.2.10). Catalysed by imidazole glycerol-phosphate synthase: AT-HF (120085814).
Step 6: D-erythro-1-(Imidazol-4-yl)glycerol 3-phosphate <=> 3-(Imidazol-4-yl)-2-oxopropyl phosphate. D-erythro-1-(Imidazol-4-yl)glycerol 3-phosphate <=> 3-(Imidazol-4-yl)-2-oxopropyl phosphate + H2O (R03457, EC 4.2.1.19). Catalysed by imidazoleglycerol-phosphate dehydratase: 120067838.
Step 7: 3-(Imidazol-4-yl)-2-oxopropyl phosphate <=> L-Histidinol phosphate. L-Histidinol phosphate + 2-Oxoglutarate <=> 3-(Imidazol-4-yl)-2-oxopropyl phosphate + L-Glutamate (R03243, EC 2.6.1.9). Catalysed by histidinol-phosphate aminotransferase: 120086745.
Step 8: L-Histidinol phosphate <=> L-Histidinol. L-Histidinol phosphate + H2O <=> L-Histidinol + Orthophosphate (R03013, EC 3.1.3.15). Catalysed by inositol-phosphate phosphatase / L-galactose 1-phosphate phosphatase / histidinol-phosphatase: IMPL2 (120087575).
Step 9: L-Histidinol <=> L-Histidinal. L-Histidinol + NAD+ <=> L-Histidinal + NADH + H+ (R03012, EC 1.1.1.23). Catalysed by histidinol dehydrogenase: HDH (120082890).
Step 10: L-Histidinal <=> L-Histidine. L-Histidinal + H2O + NAD+ <=> L-Histidine + NADH + H+ (R01163, EC 1.1.1.23). Catalysed by histidinol dehydrogenase: HDH.

## De novo purine biosynthesis, PRPP + glutamine => IMP (module M00048, complete in this genome)
Step 1: 5-Phospho-alpha-D-ribose 1-diphosphate + L-Glutamine <=> 5-Phosphoribosylamine. 5-Phosphoribosylamine + Diphosphate + L-Glutamate <=> L-Glutamine + 5-Phospho-alpha-D-ribose 1-diphosphate + H2O (R01072, EC 2.4.2.14). Catalysed by amidophosphoribosyltransferase: ASE2 (120088801).
Step 2: 5-Phosphoribosylamine <=> 5'-Phosphoribosylglycinamide. ATP + 5-Phosphoribosylamine + Glycine <=> ADP + Orthophosphate + 5'-Phosphoribosylglycinamide (R04144, EC 6.3.4.13). Catalysed by phosphoribosylamine---glycine ligase: PUR2 (120091033).
Step 3: 5'-Phosphoribosylglycinamide <=> 5'-Phosphoribosyl-N-formylglycinamide. 10-Formyltetrahydrofolate + 5'-Phosphoribosylglycinamide <=> Tetrahydrofolate + 5'-Phosphoribosyl-N-formylglycinamide (R04325, EC 2.1.2.2). Catalysed by phosphoribosylglycinamide formyltransferase: 120084569.
Step 4: 5'-Phosphoribosyl-N-formylglycinamide <=> 2-(Formamido)-N1-(5'-phosphoribosyl)acetamidine. ATP + 5'-Phosphoribosyl-N-formylglycinamide + L-Glutamine + H2O <=> ADP + Orthophosphate + 2-(Formamido)-N1-(5'-phosphoribosyl)acetamidine + L-Glutamate (R04463, EC 6.3.5.3). Catalysed by phosphoribosylformylglycinamidine synthase: PUR4 (120082247).
